Path2Models BMID000000140609: Lysine biosynthesis
Organism: Corynebacterium kroppenstedtii (strain DSM 44385 / CCUG 35717)
16 reactions and 26 genes.
The model assigns no subsystems; reactions are grouped by the KEGG pathway of their KEGG reaction, so a group may be only a fragment of its pathway. Arrows are two-way because the pipeline did not curate directions.

1. ATP:L-aspartate 4-phosphotransferase (MNXR861_i), EC 2.7.2.4
   ATP + L-aspartate(1-) <=> 4-phosphonato-L-aspartic acid(2-) + ADP  (intracellular)
   Genes: CKROP_RS00910 or MetaCyc_GI7D_184_MONOMER
   KEGG R00480

2. L-Aspartate-4-semialdehyde:NADP+ oxidoreductase (phosphorylating) (MNXR832_i), EC 1.2.1.11
   H(+) + 4-phosphonato-L-aspartic acid(2-) + NADPH <=> L-aspartate 4-semialdehyde + NADP(+) + phosphate  (intracellular)
   Genes: CKROP_RS00915 or MetaCyc_GI7D_185_MONOMER
   KEGG R02291

3. L-Homoserine:NAD+ oxidoreductase (MNXR3044_i), EC 1.1.1.3
   H(+) + NADH(2-) + L-aspartate 4-semialdehyde <=> L-homoserine zwitterion + NAD(+)  (intracellular)
   Genes: CKROP_RS06385
   KEGG R01773

4. L-homoserine:NADP+ oxidoreductase (MNXR3045_i), EC 1.1.1.3
   H(+) + L-aspartate 4-semialdehyde + NADPH <=> L-homoserine zwitterion + NADP(+)  (intracellular)
   Genes: CKROP_RS06385 or MetaCyc_GI7D_1281_MONOMER
   KEGG R01775

5. 2,3,4,5-Tetrahydrodipicolinate:NADP+ oxidoreductase (MNXR1556_i), EC 1.3.1.26
   H(+) + NADPH + (S)-2,3-dihydrodipicolinate <=> (S)-2,3,4,5-tetrahydrodipicolinate(2-) + NADP(+)  (intracellular)
   Genes: dapB
   KEGG R04199

6. 2,3,4,5-Tetrahydrodipicolinate:NAD+ oxidoreductase (MNXR15595_i), EC 1.3.1.26
   H(+) + NADH(2-) + (S)-2,3-dihydrodipicolinate <=> (S)-2,3,4,5-tetrahydrodipicolinate(2-) + NAD(+)  (intracellular)
   Genes: dapB
   KEGG R04198

7. Succinyl-CoA:2,3,4,5-tetrahydropyridine-2,6-dicarboxylate N-succinyltransferase (MNXR5036_i), EC 2.3.1.117
   H2O + (S)-2,3,4,5-tetrahydrodipicolinate(2-) + succinyl-CoA(5-) <=> CoA + L-2-succinylamino-6-oxoheptanedioate(3-)  (intracellular)
   Genes: dapD
   KEGG R04365

8. N-Succinyl-L-2,6-diaminoheptanedioate:2-oxoglutarate amino-transferase (MNXR32377_i), EC 2.6.1.17
   L-2-succinylamino-6-oxoheptanedioate(3-) + L-glutamate <=> N-(3-carboxylatopropionyl)-LL-2,6-diaminopimelate(2-) + 2-oxoglutarate  (intracellular)
   Genes: CKROP_RS02095 or MetaCyc_GI7D_825_MONOMER
   KEGG R04475

9. N-Succinyl-LL-2,6-diaminoheptanedioate amidohydrolase (MNXR4792_i), EC 3.5.1.18
   succinate(2-) + (2S,6S)-2,6-diaminopimelic acid dizwitterion <=> N-(3-carboxylatopropionyl)-LL-2,6-diaminopimelate(2-) + H2O  (intracellular)
   Genes: dapE or MetaCyc_GI7D_624_MONOMER
   KEGG R02734

10. R04336 (MNXR15641_i), EC 3.5.99.-
   H(+) + H2O + (S)-2,3,4,5-tetrahydrodipicolinate(2-) <=> (S)-2-amino-6-oxopimelate  (intracellular)
   KEGG R04336

11. L-aspartate-4-semialdehyde hydro-lyase [adding pyruvate and cyclizing; (2S,4S)-4-hydroxy-2,3,4,5-tetrahydrodipicolinate-forming] (MNXR61396_i), EC 4.3.3.-, 4.3.3.7
   pyruvate + L-aspartate 4-semialdehyde <=> H(+) + H2O + (4S)-4-hydroxy-2,3,4,5-tetrahydro-(2S)-dipicolinate  (intracellular)
   Genes: dapA or CKROP_RS09195 or MetaCyc_GI7D_1115_MONOMER or MetaCyc_GI7D_1844_MONOMER
   KEGG R10147

12. UDP-N-acetylmuramoyl-L-alanyl-D-glutamyl-meso-2,6-diaminoheptanedioate:D-alanyl-D-alanine ligase(ADP-forming) (MNXR5251_i), EC 6.3.2.10, 6.3.2.15
   H(+) + UDP-N-acetylmuramoyl-L-alanyl-D-glutamyl-6-carboxy-L-lysyl-D-alanyl-D-alanine + ADP + phosphate <=> UDP-N-acetylmuramoyl-L-alanyl-D-gamma-glutamyl-meso-2,6-diaminoheptanedioate(4-) + ATP + D-alanyl-D-alanine  (intracellular)
   Genes: CKROP_RS03655 or MetaCyc_GI7D_732_MONOMER
   KEGG R04617

13. UDP-N-acetylmuramoyl-L-alanyl-D-glutamate:(L)-meso-2,6-diaminoheptanedioate gamma-ligase (ADP-forming) (MNXR5186_i), EC 6.3.2.13
   H(+) + UDP-N-acetylmuramoyl-L-alanyl-D-gamma-glutamyl-meso-2,6-diaminoheptanedioate(4-) + ADP + phosphate <=> ATP + meso-2,6-diaminopimelic acid dizwitterion + UDP-N-acetylmuramoyl-L-alanyl-D-glutamate(4-)  (intracellular)
   Genes: CKROP_RS03650 or MetaCyc_GI7D_178_MONOMER or MetaCyc_GI7D_731_MONOMER
   KEGG R02788

14. LL-2,6-Diaminoheptanedioate 2-epimerase (MNXR1432_i), EC 5.1.1.7
   (2S,6S)-2,6-diaminopimelic acid dizwitterion <=> meso-2,6-diaminopimelic acid dizwitterion  (intracellular)
   Genes: dapF or MetaCyc_GI7D_1093_MONOMER
   KEGG R02735

15. meso-2,6-diaminoheptanedioate carboxy-lyase (L-lysine-forming) (MNXR1430_i), EC 4.1.1.20
   H(+) + meso-2,6-diaminopimelic acid dizwitterion <=> CO(2) + L-lysinium(1+)  (intracellular)
   Genes: lysA or MetaCyc_GI7D_1282_MONOMER
   KEGG R00451

16. 2-Hydroxybutane-1,2,4-tricarboxylate hydro-lyase (MNXR3441_i), EC 4.2.1.114, 4.2.1.36, 4.2.1.79
   H2O + but-1-ene-1,2,4-tricarboxylate <=> (2R)-homocitrate  (intracellular)
   Genes: acnA
   KEGG R03444

Genes: CKROP_RS00910, MetaCyc_GI7D_184_MONOMER, CKROP_RS00915, MetaCyc_GI7D_185_MONOMER, CKROP_RS06385, MetaCyc_GI7D_1281_MONOMER, CKROP_RS03655, MetaCyc_GI7D_732_MONOMER, dapA, CKROP_RS09195, MetaCyc_GI7D_1115_MONOMER, MetaCyc_GI7D_1844_MONOMER, dapB, dapD, CKROP_RS02095, MetaCyc_GI7D_825_MONOMER, dapE, MetaCyc_GI7D_624_MONOMER, dapF, MetaCyc_GI7D_1093_MONOMER, lysA, MetaCyc_GI7D_1282_MONOMER, CKROP_RS03650, MetaCyc_GI7D_178_MONOMER, MetaCyc_GI7D_731_MONOMER, acnA